One subsystem of Path2Models BMID000000141560, a genome-scale metabolic model of Bacillus anthracis (strain CDC 684 / NRRL 3495): 16 reactions and 16 genes.
The model assigns no subsystems; reactions are grouped by the KEGG pathway of their KEGG reaction, so a group may be only a fragment of its pathway. Arrows are two-way because the pipeline did not curate directions.

1. 4-(2-carboxyphenyl)-4-oxobutanoyl-CoA dehydratase (cyclizing), EC 4.1.3.36
   H2O + 1,4-dihydroxy-2-naphthoyl-CoA(4-) <-> H(+) + 4-(2'-carboxyphenyl)-4-oxobutyryl-CoA  (intracellular)
   Genes: BAMEG_5143

2. O-Succinylbenzoate:CoA ligase (AMP-forming), EC 6.2.1.26
   diphosphate(3-) + AMP + 4-(2'-carboxyphenyl)-4-oxobutyryl-CoA <-> CoA + 2-succinatobenzoate + ATP  (intracellular)
   Genes: BAMEG_5142

3. (1R,6R)-6-hydroxy-2-succinylcyclohexa-2,4-diene-1-carboxylate hydrolyase (2-succinylbenzoate-forming), EC 4.2.1.113
   2-succinatobenzoate + H2O <-> (1R,6R)-2-(3-carboxylatopropanoyl)-6-hydroxycyclohexa-2,4-diene-1-carboxylate  (intracellular)
   Genes: BAMEG_5141

4. 2-succinyl-6-hydroxy-2,4-cyclohexadiene-1-carboxylate synthase, EC 4.2.99.20
   (1R,6R)-2-(3-carboxylatopropanoyl)-6-hydroxycyclohexa-2,4-diene-1-carboxylate + pyruvate <-> 2-succinyl-5-enolpyruvyl-6-hydroxy-3-cyclohexene-1-carboxylate  (intracellular)
   Genes: BAMEG_5144

5. 2-succinyl-5-enolpyruvyl-6-hydroxy-3-cyclohexene-1-carboxylate synthase, EC 2.2.1.9
   H(+) + 2-oxoglutarate + isochorismate(2-) <-> CO(2) + 2-succinyl-5-enolpyruvyl-6-hydroxy-3-cyclohexene-1-carboxylate  (intracellular)
   Genes: BAMEG_5145

6. 4-Hydroxyphenylpyruvate:oxygen oxidoreductase (hydroxylating,decarboxylating), EC 1.13.11.27
   CO(2) + homogentisate <-> 3-(4-hydroxyphenyl)pyruvate + dioxygen  (intracellular)
   Genes: BAMEG_0269

7. L-tyrosine:2-oxoglutarate aminotransferase, EC 2.6.1.1, 2.6.1.5, 2.6.1.57, 2.6.1.9
   2-oxoglutarate + L-tyrosine zwitterion <-> 3-(4-hydroxyphenyl)pyruvate + L-glutamate  (intracellular)
   Genes: BAMEG_3027 or BAMEG_1647 or BAMEG_3054

8. all-trans-polyprenyl diphosphate:1,4-dihydroxy-2-naphthoate polyprenyltransferase, EC 2.5.1.74
   1,4-dihydroxy-2-naphthoate + all-trans-Octaprenyl diphosphate <-> diphosphate(3-) + CO(2) + 2-Demethylmenaquinone  (intracellular)
   Genes: BAMEG_1425 or BAMEG_5147

9. S-adenosyl-L-methione:demethylmenaquinone methyltransferase, EC 2.1.1.163
   H(+) + S-adenosyl-L-homocysteine + Menaquinone <-> S-adenosyl-L-methionine + 2-Demethylmenaquinone  (intracellular)
   Genes: BAMEG_3059

10. R06859, EC 2.1.1.163
   H(+) + Phylloquinone + S-adenosyl-L-homocysteine <-> S-adenosyl-L-methionine + demethylphylloquinone  (intracellular)
   Genes: BAMEG_3059

11. R06858, EC 2.5.1.-
   1,4-dihydroxy-2-naphthoate + Phytyl diphosphate <-> diphosphate(3-) + CO(2) + demethylphylloquinone  (intracellular)
   Genes: BAMEG_1425 or BAMEG_5147

12. R08774, EC 2.1.1.201
   S-adenosyl-L-homocysteine + 2-Polyprenyl-3-methyl-6-methoxy-1,4-benzoquinone <-> S-adenosyl-L-methionine + 2-Polyprenyl-6-methoxy-1,4-benzoquinone  (intracellular)
   Genes: BAMEG_3059

13. methyltransferase, EC 2.1.1.163, 2.1.1.201
   H(+) + S-adenosyl-L-homocysteine + 2-Octaprenyl-3-methyl-6-methoxy-1,4-benzoquinone <-> S-adenosyl-L-methionine + 6-methoxy-2-octaprenyl-1,4-benzoquinone  (intracellular)
   Genes: BAMEG_3059

14. chorismate hydroxymutase, EC 5.4.4.2, 5.4.99.6
   chorismate(2-) <-> isochorismate(2-)  (intracellular)
   Genes: BAMEG_2231 or BAMEG_5146

15. NADH:menaquinone oxidoreductase, EC 1.6.5.2
   H(+) + NADH(2-) + Menaquinone <-> NAD(+) + Menaquinol  (intracellular)
   Genes: BAMEG_1268 or BAMEG_5248

16. NADH:phylloquinone oxidoreductase, EC 1.6.5.2
   H(+) + NADH(2-) + Phylloquinone <-> phyllohydroquinone + NAD(+)  (intracellular)
   Genes: BAMEG_1268 or BAMEG_5248

Genes: BAMEG_5144, BAMEG_5143, BAMEG_5142, BAMEG_5141, BAMEG_5145, BAMEG_2231, BAMEG_5146, BAMEG_0269, BAMEG_3059, BAMEG_1425, BAMEG_5147, BAMEG_1268, BAMEG_5248, BAMEG_3027, BAMEG_1647, BAMEG_3054

Subsystem: Ubiquinone and other terpenoid-quinone biosynthesis